Histidine metabolism - Synechococcus sp. NIES-970
KEGG pathway synn00340
Organism: Synechococcus sp. NIES-970 (Prokaryotes > Bacteria > Cyanobacteriota > Picosynechococcus)
Derived from the reference map by orthology, which does not show that the pathway is active here.
Only part of this genome's gene assignments is listed here.
Class: Metabolism > Amino acid metabolism

Histidine biosynthesis, PRPP => histidine (module M00026, partly present):
Step 1: 5-Phospho-alpha-D-ribose 1-diphosphate <=> 1-(5-Phospho-D-ribosyl)-ATP. 1-(5-Phospho-D-ribosyl)-ATP + Diphosphate <=> ATP + 5-Phospho-alpha-D-ribose 1-diphosphate (R01071, EC 2.4.2.17). Catalysed by ATP phosphoribosyltransferase: hisG (NIES970_08120); ATP phosphoribosyltransferase regulatory subunit: hisZ (NIES970_08130).
Step 2: 1-(5-Phospho-D-ribosyl)-ATP => Phosphoribosyl-AMP. 1-(5-Phospho-D-ribosyl)-ATP + H2O <=> Phosphoribosyl-AMP + Diphosphate (R04035, EC 3.6.1.31). Catalysed by phosphoribosyl-AMP cyclohydrolase / phosphoribosyl-ATP pyrophosphohydrolase: hisIE (NIES970_10280).
Step 3: Phosphoribosyl-AMP => 5-(5-Phospho-D-ribosylaminoformimino)-1-(5-phosphoribosyl)-imidazole-4-carboxamide. Phosphoribosyl-AMP + H2O <=> 5-(5-Phospho-D-ribosylaminoformimino)-1-(5-phosphoribosyl)-imidazole-4-carboxamide (R04037, EC 3.5.4.19). Catalysed by phosphoribosyl-AMP cyclohydrolase / phosphoribosyl-ATP pyrophosphohydrolase: hisIE.
Step 4: 5-(5-Phospho-D-ribosylaminoformimino)-1-(5-phosphoribosyl)-imidazole-4-carboxamide <=> N-(5'-Phospho-D-1'-ribulosylformimino)-5-amino-1-(5''-phospho-D-ribosyl)-4-imidazolecarboxamide (R04640, EC 5.3.1.16). Catalysed by phosphoribosylformimino-5-aminoimidazole carboxamide ribotide isomerase: hisA (NIES970_20210).
Step 5: N-(5'-Phospho-D-1'-ribulosylformimino)-5-amino-1-(5''-phospho-D-ribosyl)-4-imidazolecarboxamide => D-erythro-1-(Imidazol-4-yl)glycerol 3-phosphate. N-(5'-Phospho-D-1'-ribulosylformimino)-5-amino-1-(5''-phospho-D-ribosyl)-4-imidazolecarboxamide + L-Glutamine <=> D-erythro-1-(Imidazol-4-yl)glycerol 3-phosphate + 1-(5'-Phosphoribosyl)-5-amino-4-imidazolecarboxamide + L-Glutamate (R04558, EC 4.3.2.10). Catalysed by imidazole glycerol-phosphate synthase subunit HisF: hisF (NIES970_20010); imidazole glycerol-phosphate synthase subunit HisH: hisH (NIES970_25990).
Step 6: D-erythro-1-(Imidazol-4-yl)glycerol 3-phosphate => 3-(Imidazol-4-yl)-2-oxopropyl phosphate. D-erythro-1-(Imidazol-4-yl)glycerol 3-phosphate <=> 3-(Imidazol-4-yl)-2-oxopropyl phosphate + H2O (R03457, EC 4.2.1.19). Catalysed by imidazoleglycerol-phosphate dehydratase: hisB_2 (NIES970_25930).
Step 7: 3-(Imidazol-4-yl)-2-oxopropyl phosphate <=> L-Histidinol phosphate. L-Histidinol phosphate + 2-Oxoglutarate <=> 3-(Imidazol-4-yl)-2-oxopropyl phosphate + L-Glutamate (R03243, EC 2.6.1.9). Catalysed by histidinol-phosphate aminotransferase: hisC (NIES970_09910).
Step 8: L-Histidinol phosphate => L-Histidinol. Reaction R03013.
Step 9: L-Histidinol => L-Histidinal. L-Histidinol + NAD+ <=> L-Histidinal + NADH + H+ (R03012, EC 1.1.1.23). Catalysed by histidinol dehydrogenase: hisD (NIES970_20400).
Step 10: L-Histidinal => L-Histidine. L-Histidinal + H2O + NAD+ <=> L-Histidine + NADH + H+ (R01163, EC 1.1.1.23). Catalysed by histidinol dehydrogenase: hisD.
